KBase model GCF_000022005.1: Fatty acid elongation
Organism: Caulobacter vibrioides NA1000
17 reactions and 17 genes.
The model file names no subsystems; reactions are grouped by the subsystem or pathway that their identifiers have in BiGG, VMH, KEGG or MetaCyc, so a group may be only a fragment of its pathway.

1. (S)-3-Hydroxyhexadecanoyl-CoA:NAD+ oxidoreductase, EC 1.1.1.211, 1.1.1.35
   NAD + (S)-3-Hydroxyhexadecanoyl-CoA <-> NADH + H+ + 3-Oxopalmitoyl-CoA  (cytosol)
   Genes: CCNA_01890 and fadJ and CCNA_00074

2. myristoyl-CoA:acetylCoA C-myristoyltransferase, EC 2.3.1.155, 2.3.1.16
   Acetyl-CoA + Myristoyl-CoA <-> CoA + 3-Oxopalmitoyl-CoA  (cytosol)
   Genes: CCNA_00820 and CCNA_03575 and CCNA_00938 and CCNA_00075 and CCNA_00266

3. Hexanoyl-CoA:acetyl-CoA C-acyltransferase, EC 2.3.1.16
   Acetyl-CoA + Hexanoyl-CoA <-> CoA + 3-Oxooctanoyl-CoA  (cytosol)
   Genes: CCNA_00820 and CCNA_03575 and CCNA_00938 and CCNA_00075 and CCNA_00266

4. (S)-Hydroxyoctanoyl-CoA:NAD+ oxidoreductase, EC 1.1.1.211, 1.1.1.35
   NAD + (S)-Hydroxyoctanoyl-CoA <-> NADH + H+ + 3-Oxooctanoyl-CoA  (cytosol)
   Genes: CCNA_01890 and fadJ and CCNA_00074

5. (S)-Hydroxydecanoyl-CoA hydro-lyase, EC 4.2.1.17, 4.2.1.74
   (S)-Hydroxydecanoyl-CoA <-> H2O + (2E)-Decenoyl-CoA  (cytosol)
   Genes: CCNA_03180 and fadJ and CCNA_00401 and CCNA_01890 and CCNA_01794 and CCNA_02484 and CCNA_01927 and CCNA_02658

6. (S)-3-Hydroxydodecanoyl-CoA hydro-lyase, EC 4.2.1.17, 4.2.1.74
   (S)-3-Hydroxydodecanoyl-CoA <-> H2O + (2E)-Dodecenoyl-CoA  (cytosol)
   Genes: CCNA_03180 and CCNA_00401 and fadJ and CCNA_01890 and CCNA_01794 and CCNA_02484 and CCNA_01927 and CCNA_02658

7. (S)-3-Hydroxytetradecanoyl-CoA:NAD+ oxidoreductase, EC 1.1.1.211, 1.1.1.35
   NAD + (S)-3-Hydroxytetradecanoyl-CoA <-> NADH + H+ + 3-Oxotetradecanoyl-CoA  (cytosol)
   Genes: CCNA_01890 and fadJ and CCNA_00074

8. Lauroyl-CoA:acetyl-CoA C-acyltransferase, EC 2.3.1.16
   Acetyl-CoA + Lauroyl-CoA <-> CoA + 3-Oxotetradecanoyl-CoA  (cytosol)
   Genes: CCNA_00820 and CCNA_03575 and CCNA_00938 and CCNA_00075 and CCNA_00266

9. (S)-3-Hydroxyhexadecanoyl-CoA hydro-lyase, EC 4.2.1.17, 4.2.1.74
   (S)-3-Hydroxyhexadecanoyl-CoA <-> H2O + (2E)-Hexadecenoyl-CoA  (cytosol)
   Genes: CCNA_03180 and fadJ and CCNA_00401 and CCNA_01890 and CCNA_01794 and CCNA_02484 and CCNA_01927 and CCNA_02658

10. (S)-Hydroxydecanoyl-CoA:NAD+ oxidoreductase, EC 1.1.1.211, 1.1.1.35
   NAD + (S)-Hydroxydecanoyl-CoA <-> NADH + H+ + 3-Oxodecanoyl-CoA  (cytosol)
   Genes: CCNA_01890 and fadJ and CCNA_00074

11. Octanoyl-CoA:acetyl-CoA C-acyltransferase, EC 2.3.1.16
   Acetyl-CoA + Octanoyl-CoA <-> CoA + 3-Oxodecanoyl-CoA  (cytosol)
   Genes: CCNA_00820 and CCNA_03575 and CCNA_00938 and CCNA_00075 and CCNA_00266

12. (S)-Hydroxyoctanoyl-CoA hydro-lyase, EC 4.2.1.17, 4.2.1.74
   (S)-Hydroxyoctanoyl-CoA <-> H2O + (2E)-Octenoyl-CoA  (cytosol)
   Genes: CCNA_03180 and fadJ and CCNA_00401 and CCNA_01890 and CCNA_01794 and CCNA_02484 and CCNA_01927 and CCNA_02658

13. Decanoyl-CoA:acetyl-CoA C-acyltransferase, EC 2.3.1.16
   Acetyl-CoA + Decanoyl-CoA <-> CoA + 3-Oxododecanoyl-CoA  (cytosol)
   Genes: CCNA_00820 and CCNA_03575 and CCNA_00938 and CCNA_00075 and CCNA_00266

14. (S)-3-Hydroxydodecanoyl-CoA:NAD+ oxidoreductase, EC 1.1.1.211, 1.1.1.35
   NAD + (S)-3-Hydroxydodecanoyl-CoA <-> NADH + H+ + 3-Oxododecanoyl-CoA  (cytosol)
   Genes: CCNA_01890 and CCNA_00074 and fadJ

15. (S)-Hydroxyhexanoyl-CoA:NAD+ oxidoreductase, EC 1.1.1.211, 1.1.1.35
   NAD + (S)-Hydroxyhexanoyl-CoA <-> NADH + H+ + 3-Oxohexanoyl-CoA  (cytosol)
   Genes: CCNA_01890 and CCNA_00074 and fadJ

16. butanoyl-CoA:acetyl-CoA C-butanoyltransferase, EC 2.3.1.16, 2.3.1.9
   Acetyl-CoA + Butyryl-CoA <-> CoA + 3-Oxohexanoyl-CoA  (cytosol)
   Genes: (CCNA_00820 and CCNA_03575 and CCNA_00938 and CCNA_00075 and CCNA_00266) or (CCNA_00820 and CCNA_03575 and CCNA_00544 and CCNA_02045 and CCNA_00938 and CCNA_01168 and CCNA_00075 and CCNA_00266)

17. (S)-3-Hydroxytetradecanoyl-CoA hydro-lyase, EC 4.2.1.17, 4.2.1.74
   (S)-3-Hydroxytetradecanoyl-CoA <-> H2O + (2E)-Tetradecenoyl-CoA  (cytosol)
   Genes: CCNA_03180 and CCNA_00401 and fadJ and CCNA_01890 and CCNA_01794 and CCNA_02484 and CCNA_01927 and CCNA_02658

Genes: CCNA_01890, fadJ, CCNA_00074, CCNA_00820, CCNA_03575, CCNA_00938, CCNA_00075, CCNA_00266, CCNA_03180, CCNA_00401, CCNA_01794, CCNA_02484, CCNA_01927, CCNA_02658, CCNA_00544, CCNA_02045, CCNA_01168